Artificial in Homo sapiens
Subsystem of ecModel (SysBioChalmers/EnzymeConstrained_humanModels), a genome-scale metabolic model of Homo sapiens. It holds 16 reactions.

1. human_ATPMaintenance
   ATP + H2O => ADP + Pi  (cytosol)

2. human_proteinPool
   0.0937 alanine + 0.0507 arginine + 0.04 asparagine + 0.04 aspartate + 0.0142 cysteine + 0.1118 glutamine + 0.1831 glycine + 0.0198 histidine + 0.0309 isoleucine + 0.0664 leucine + 0.0571 lysine + 0.0156 methionine + 0.029 phenylalanine + 0.0853 proline + 0.0491 serine + 0.0402 threonine + 0.0072 tryptophan + 0.019 tyrosine + 0.0471 valine => proteinPool  (cytosol)

3. HumanGrowth
   glycogen + 6 proteinPool + 80 growthMaintenance + 0.1 human_RNAPool + 0.1 human_DNAPool + 0.3 lipidPool => biomass  (cytosol)

4. humanGrowthTransport
   biomass [cytosol] => biomass [extracellular]

5. human_GrowthMaintenance
   ATP + H2O => ADP + Pi + growthMaintenance  (cytosol)

6. human_DNAPool
   0.3 dAMP + 0.2 dCMP + 0.2 dGMP + 0.3 dTMP => human_DNAPool  (cytosol)

7. human_RNAPool
   0.18 AMP + 0.3 CMP + 0.34 GMP + 0.18 UMP => human_RNAPool  (cytosol)

8. ApproxPhosphatidate
   ATP + 2 palmitate + sn-glycerol-3-phosphate => AMP + PPi + phosphatidate  (cytosol)

9. ApproxCDPdiacylglycerol
   CTP + phosphatidate => PPi + CDP-diacylglycerol  (cytosol)

10. ApproxPSerine
   serine + CDP-diacylglycerol => CMP + phosphatidylserine  (cytosol)

11. PhosphatidylPool
   0.189 phosphatidylserine + 0.223 phosphatidylcholine + 0.588 phosphatidylethanolamine => phosphatidylPool  (cytosol)

12. lipidPool
   0.333 cholesterol + 0.333 phosphatidylPool + 0.333 fattyAcidPool => lipidPool  (cytosol)

13. ApproxPCholine
   choline + CDP-diacylglycerol => CMP + phosphatidylcholine  (cytosol)

14. ApproxPEthanolAmine
   ethanolamine + CDP-diacylglycerol => CMP + phosphatidylethanolamine  (cytosol)

15. FattyAcidPool
   H2O + 0.003 margaric acid + 0.126 myristic acid + 1.056 oleate + 1.308 palmitate + 0.222 palmitolate + 0.012 pentadecylic acid + sn-glycerol-3-phosphate + 0.27 stearate => Pi + fattyAcidPool  (cytosol)

Boundary reactions, extracellular, leaves the system: biomass.